91891.57 (emmamglass/PATHGENN): Glycerophospholipid metabolism
Organism: Legionella pneumophila subsp. pneumophila
26 reactions and 21 genes.
The model file names no subsystems; reactions are grouped by the subsystem or pathway that their identifiers have in BiGG, VMH, KEGG or MetaCyc, so a group may be only a fragment of its pathway.
Gene identifiers with a prefix, such as lph:LPV_3361, appear to be sequence matches in KEGG and can belong to other species.

1. Phsophatidyl-L-serine carboxy-lyase, EC 4.1.1.65
   ps_BS + H+ <=> CO2 + Phosphatidylethanolamine  (cytosol)
   Genes: lph:LPV_3361

2. S-Adenosyl-L-methionine:phosphatidylethanolamine N-methyltransferase, EC 2.1.1.17
   S-Adenosyl-L-methionine + Phosphatidylethanolamine <=> Phosphatidyl-N-methylethanolamine + S-Adenosyl-homocysteine + H+  (cytosol)
   Genes: lpp:lpp2097 or sva:SVA_2165

3. S-Adenosyl-L-Methionine:Phosphatidyl-N-Dimethylethanolamine N-Methyltransferase, EC 2.1.1.71
   Phosphatidyl-N-dimethylethanolamine + S-Adenosyl-L-methionine <=> Lecithin + S-Adenosyl-homocysteine + H+  (cytosol)
   Genes: lpp:lpp2097 or sva:SVA_2165

4. Phosphatidyl-N-Methylethanolamine N-Methyltransferase, EC 2.1.1.71
   S-Adenosyl-L-methionine + Phosphatidyl-N-methylethanolamine <=> S-Adenosyl-homocysteine + H+ + Phosphatidyl-N-dimethylethanolamine  (cytosol)
   Genes: lpp:lpp2097 or sva:SVA_2165

5. Phosphatidylcholine phosphatidohydrolase, EC 3.1.4.4
   H2O + Lecithin <=> Choline + H+ + 1,2-diacyl-sn-glycerol 3-phosphate  (cytosol)
   Genes: bph:Bphy_5412

6. CDP-diacylglycerol:choline O-phosphatidyltransferase, EC 2.7.8.24
   Choline + CDP-diacylglycerol <=> CMP + H+ + Lecithin  (cytosol)
   Genes: lph:LPV_1721

7. Phosphatidylcholine 2-acylhydrolase, EC 3.1.1.4
   H2O + Lecithin <=> H+ + 2-Lysolecithin + Fatty acid  (cytosol)
   Genes: sku:Sulku_2659 or ome:OLMES_3852

8. 2-Lysophosphatidylcholine Acylhydrolase, EC 3.1.1.5
   2-Lysolecithin + H2O <=> Carboxylic acid + H+ + Glycerophosphocholine  (cytosol)
   Genes: dal:Dalk_2094 or rhg:EXZ61_03770

9. L-2-Lysophosphatidylethanolamine aldehydohydrolase, EC 3.1.1.5
   L-1-Lysophosphatidylethanolamine + H2O <=> Glycerophosphoethanolamine + Carboxylic acid + H+  (cytosol)
   Genes: dal:Dalk_2094 or rhg:EXZ61_03770

10. 1-Acyl-sn-glycero-3-phosphoethanolamine aldehydohydrolase, EC 3.1.1.5
   L-2-Lysophosphatidylethanolamine + H2O <=> Carboxylic acid + H+ + Glycerophosphoethanolamine  (cytosol)
   Genes: dal:Dalk_2094 or rhg:EXZ61_03770

11. Phosphatidylserine 1-acylhydrolase, EC 3.1.1.32
   H2O + ps_BS <=> 2-Acyl-sn-glycero-3-phosphoserine + Carboxylic acid + H+  (cytosol)
   Genes: sku:Sulku_2659

12. Phosphatidylethanolamine 2-acylhydrolase, EC 3.1.1.4
   H2O + Phosphatidylethanolamine <=> L-2-Lysophosphatidylethanolamine + Carboxylic acid + H+  (cytosol)
   Genes: sku:Sulku_2659 or ome:OLMES_3852

13. Phosphatidylethanolamine 1-acylhydrolase, EC 3.1.1.32
   H2O + Phosphatidylethanolamine <=> Carboxylic acid + H+ + L-1-Lysophosphatidylethanolamine  (cytosol)
   Genes: sku:Sulku_2659

14. Glycerophosphodiester phosphodiesterase (Glycerophosphoethanolamine), EC 3.1.4.2, 3.1.4.46
   H2O + Glycerophosphoethanolamine => H+ + Glycerol-3-phosphate + Aminoethanol  (cytosol)
   Genes: lpp:lpp2228 or lph:LPV_3357

15. RXN-6841, EC 1.1.5.3, 1.1.99.5
   FAD + Glycerol-3-phosphate <=> Glycerone-phosphate + FADH2  (cytosol)
   Genes: lph:LPV_1530

16. 1.1.1.8-RXN, EC 1.1.1.94
   NAD + Glycerol-3-phosphate <=> NADH + H+ + Glycerone-phosphate  (cytosol)
   Genes: lpp:lpp2257

17. Glycerol-3-Phosphate Dehydrogenase (Nad(P)+)-(Nadp), EC 1.1.1.94
   NADP + Glycerol-3-phosphate <=> NADPH + H+ + Glycerone-phosphate  (cytosol)
   Genes: lpp:lpp2257

18. CDPdiacylglycerol:sn-glycerol-3-phosphate 3-phosphatidyltransferase, EC 2.7.8.5
   CDP-diacylglycerol + Glycerol-3-phosphate <=> CMP + H+ + Phosphatidylglycerophosphate  (cytosol)
   Genes: lph:LPV_2560

19. Phosphatidylglycerophosphate phosphohydrolase, EC 3.1.3.27
   Phosphatidylglycerophosphate + H2O <=> Phosphatidylglycerol + Phosphate  (cytosol)
   Genes: bme:BMEII1103 or lpn:lpg0729

20. cardiolipin synthase, EC 2.7.8.-
   2 Phosphatidylglycerol <=> Cardiolipin + Glycerol  (cytosol)
   Genes: lpp:lpp1855 or app:CAP2UW1_2783 or xph:XppCFBP6546_13635

21. Cdp-Diacylglycerol:Phosphatidylglycerol 3-Phosphatidyltransferase, EC 2.7.8.-
   CDP-diacylglycerol + Phosphatidylglycerol <=> Cardiolipin + CMP + H+  (cytosol)
   Genes: lpo:LPO_3092

22. Phosphatidylethanolamine phosphatidohydrolase, EC 3.1.4.4
   H2O + Phosphatidylethanolamine <=> 1,2-diacyl-sn-glycerol 3-phosphate + H+ + Aminoethanol  (cytosol)
   Genes: bph:Bphy_5412

23. CTP:phosphatidate cytidyltransferase, EC 2.7.7.41
   CTP + 1,2-diacyl-sn-glycerol 3-phosphate <=> PPi + CDP-diacylglycerol  (cytosol)
   Genes: lpp:lpp0567

24. 2-Acyl-sn-glycero-3-phosphocholine acylhydrolase, EC 3.1.1.5
   3-Lysolecithin + H2O <=> Glycerophosphocholine + H+ + Fatty acid  (cytosol)
   Genes: dal:Dalk_2094 or rhg:EXZ61_03770

25. Sn-Glycero-3-Phosphocholine Glycerophosphohydrolase, EC 3.1.4.2, 3.1.4.46
   H2O + Glycerophosphocholine => H+ + Glycerol-3-phosphate + Choline  (cytosol)
   Genes: lpp:lpp2228 or lph:LPV_3357

26. Phosphatidylcholine 1-acylhydrolase, EC 3.1.1.32
   H2O + Lecithin <=> H+ + 3-Lysolecithin + Fatty acid  (cytosol)
   Genes: sku:Sulku_2659